TCA cycle in Arcobacter cryaerophilus L406
Subsystem of EMBL GEMs Arcobacter cryaerophilus L406, a genome-scale metabolic model of Arcobacter cryaerophilus L406. It holds 4 reactions and 6 genes.
The model file names no subsystems; reactions are grouped by the subsystem or pathway that their identifiers have in BiGG, VMH, KEGG or MetaCyc, so a group may be only a fragment of its pathway.

1. Pyruvate carboxylase, EC 6.4.1.1
   ATP + Bicarbonate + Pyruvate → ADP + H+ + Oxaloacetate + Phosphate  (cytosol)
   Genes: WP_066155587.1 or (WP_066155587.1 and WP_066218133.1)

2. Pyruvate dehydrogenase (dihydrolipoamide dehydrogenase) reversible, EC 1.8.1.4
   NAD+ + Dihydrolipoamide → H+ + NADH + Lipoamide  (cytosol)

3. FRD5, EC 1.3.99.1
   Fumarate + Menaquinol 6 → Succinate + Menaquinone 6  (cytosol)
   Genes: WP_066157793.1 and WP_066157799.1 and WP_066167836.1

4. MDH4, EC 1.1.99.16
   L-Malate + Menaquinone 6 → Oxaloacetate + Menaquinol 6  (cytosol)
   Genes: WP_066154010.1